One subsystem of DSM27147_S345.asm1 (Gibbons-Lab/2023_cdiff_venturelli), a genome-scale metabolic model of an organism or community that the file does not name: 13 reactions and 18 genes.
The model file names no subsystems; reactions are grouped by the subsystem or pathway that their identifiers have in BiGG, VMH, KEGG or MetaCyc, so a group may be only a fragment of its pathway.

1. 3-deoxy-D-arabino-heptulosonate 7-phosphate synthetase, EC 2.5.1.54
   D-Erythrose 4-phosphate + H2O + Phosphoenolpyruvate -> 2-Dehydro-3-deoxy-D-arabino-heptonate 7-phosphate + Phosphate  (cytosol)
   Genes: DSM27147_S345_k141_12_186 or DSM27147_S345_k141_1_38

2. 3-dehydroquinate synthase, EC 4.2.3.4
   2-Dehydro-3-deoxy-D-arabino-heptonate 7-phosphate -> 3-Dehydroquinate + Phosphate  (cytosol)
   Genes: DSM27147_S345_k141_12_185

3. 3-dehydroquinate dehydratase, irreversible, EC 4.2.1.10
   3-Dehydroquinate -> 3-Dehydroshikimate + H2O  (cytosol)
   Genes: DSM27147_S345_k141_176_23 or DSM27147_S345_k141_269_274 or DSM27147_S345_k141_269_72

4. Shikimate dehydrogenase, EC 1.1.1.25, 1.1.1.282
   3-Dehydroshikimate + H+ + Nicotinamide adenine dinucleotide phosphate - reduced <-> Nicotinamide adenine dinucleotide phosphate + Shikimate  (cytosol)
   Genes: DSM27147_S345_k141_12_181 or DSM27147_S345_k141_159_12

5. Shikimate kinase, EC 2.7.1.71
   ATP + Shikimate -> ADP + H+ + Shikimate 5-phosphate  (cytosol)
   Genes: DSM27147_S345_k141_12_180

6. 3-phosphoshikimate 1-carboxyvinyltransferase, EC 2.5.1.19
   Phosphoenolpyruvate + Shikimate 5-phosphate <-> 5-O-(1-Carboxyvinyl)-3-phosphoshikimate + Phosphate  (cytosol)
   Genes: DSM27147_S345_k141_12_184

7. Chorismate synthase, EC 4.2.3.5
   5-O-(1-Carboxyvinyl)-3-phosphoshikimate -> Chorismate + Phosphate  (cytosol)
   Genes: DSM27147_S345_k141_12_183

8. Chorismate mutase, EC 5.4.99.5
   Chorismate -> Prephenate  (cytosol)
   Genes: DSM27147_S345_k141_12_182

9. Prephenate dehydrogenase, EC 1.3.1.12
   Nicotinamide adenine dinucleotide + Prephenate -> 3-(4-Hydroxyphenyl)pyruvate + CO2 + Nicotinamide adenine dinucleotide - reduced  (cytosol)
   Genes: DSM27147_S345_k141_12_179

10. Tyrosine transaminase, EC 2.6.1.1, 2.6.1.5, 2.6.1.57, 2.6.1.9
   2-Oxoglutarate + L-Tyrosine <-> 3-(4-Hydroxyphenyl)pyruvate + L-Glutamate  (cytosol)
   Genes: DSM27147_S345_k141_204_117 or DSM27147_S345_k141_269_90 or DSM27147_S345_k141_279_87 or DSM27147_S345_k141_35_1 or DSM27147_S345_k141_82_62

11. Phenylalanine transaminase, EC 2.6.1.1, 2.6.1.5, 2.6.1.57, 2.6.1.9
   2-Oxoglutarate + L-Phenylalanine <-> L-Glutamate + Phenylpyruvate  (cytosol)
   Genes: DSM27147_S345_k141_204_117 or DSM27147_S345_k141_269_90 or DSM27147_S345_k141_279_87 or DSM27147_S345_k141_35_1 or DSM27147_S345_k141_82_62

12. Prephenate dehydratase, EC 4.2.1.51, 4.2.1.91
   H+ + Prephenate -> CO2 + H2O + Phenylpyruvate  (cytosol)
   Genes: DSM27147_S345_k141_12_182

13. Tryptophanase (L-tryptophan), EC 4.1.99.1
   H2O + L-Tryptophan <-> Indole + Ammonium + Pyruvate  (cytosol)

Genes: DSM27147_S345_k141_12_182, DSM27147_S345_k141_12_183, DSM27147_S345_k141_12_186, DSM27147_S345_k141_1_38, DSM27147_S345_k141_12_185, DSM27147_S345_k141_176_23, DSM27147_S345_k141_269_274, DSM27147_S345_k141_269_72, DSM27147_S345_k141_204_117, DSM27147_S345_k141_269_90, DSM27147_S345_k141_279_87, DSM27147_S345_k141_35_1, DSM27147_S345_k141_82_62, DSM27147_S345_k141_12_179, DSM27147_S345_k141_12_184, DSM27147_S345_k141_12_181, DSM27147_S345_k141_159_12, DSM27147_S345_k141_12_180

Subsystem: Tyrosine, Tryptophan, and Phenylalanine Metabolism